A KEGG organism pathway
Organism: Escherichia coli O152:H28 SE11 (commensal) (Prokaryotes > Bacteria > Enterobacteria > Escherichia) (part 2 of 2)
Genes are placed on KEGG's reference pathway by orthology. The organism may not use every step.

Reaction sequence 10
2) 4-Phospho-D-erythronate <=> 2-Oxo-3-hydroxy-4-phosphobutanoate. 4-Phospho-D-erythronate + NAD+ <=> 2-Oxo-3-hydroxy-4-phosphobutanoate + NADH + H+ (R04210, EC 1.1.1.290). Catalysed by erythronate-4-phosphate dehydrogenase: ECSE_2629.
3) 2-Oxo-3-hydroxy-4-phosphobutanoate <=> O-Phospho-4-hydroxy-L-threonine. O-Phospho-4-hydroxy-L-threonine + 2-Oxoglutarate <=> 2-Oxo-3-hydroxy-4-phosphobutanoate + L-Glutamate (R05085, EC 2.6.1.52). Catalysed by phosphoserine aminotransferase: ECSE_0966.
4) O-Phospho-4-hydroxy-L-threonine => 2-Amino-3-oxo-4-phosphonooxybutyrate. O-Phospho-4-hydroxy-L-threonine + NAD+ <=> 2-Amino-3-oxo-4-phosphonooxybutyrate + NADH + H+ (R05681, EC 1.1.1.262). Catalysed by 4-hydroxythreonine-4-phosphate dehydrogenase: ECSE_0053.
5) 2-Amino-3-oxo-4-phosphonooxybutyrate => 3-Amino-2-oxopropyl phosphate. 2-Amino-3-oxo-4-phosphonooxybutyrate <=> 3-Amino-2-oxopropyl phosphate + CO2 (R07406, EC 1.1.1.262). Catalysed by 4-hydroxythreonine-4-phosphate dehydrogenase: ECSE_0053.
6) 3-Amino-2-oxopropyl phosphate => Pyridoxine phosphate. 3-Amino-2-oxopropyl phosphate + 1-Deoxy-D-xylulose 5-phosphate <=> Pyridoxine phosphate + Orthophosphate + 2 H2O (R05838, EC 2.6.99.2). Catalysed by pyridoxine 5-phosphate synthase: ECSE_2852.
7) Pyridoxine phosphate => Pyridoxal phosphate. Pyridoxine phosphate + Oxygen <=> Hydrogen peroxide + Pyridoxal phosphate (R00278, EC 1.4.3.5). Catalysed by pyridoxamine 5'-phosphate oxidase: ECSE_1761.

Reaction sequence 11
1) L-Glutamine => Carbamoyl phosphate. 2 ATP + L-Glutamine + HCO3- + H2O <=> 2 ADP + Orthophosphate + L-Glutamate + Carbamoyl phosphate (R00575, EC 6.3.5.5). Catalysed by carbamoyl-phosphate synthase large subunit: ECSE_0033; carbamoyl-phosphate synthase small subunit: ECSE_0032.
2) Carbamoyl phosphate => N-Carbamoyl-L-aspartate. Carbamoyl phosphate + L-Aspartate <=> Orthophosphate + N-Carbamoyl-L-aspartate (R01397, EC 2.1.3.2). Catalysed by aspartate carbamoyltransferase catalytic subunit: ECSE_4552; aspartate carbamoyltransferase regulatory subunit: ECSE_4551.
3) N-Carbamoyl-L-aspartate => (S)-Dihydroorotate. (S)-Dihydroorotate + H2O <=> N-Carbamoyl-L-aspartate (R01993, EC 3.5.2.3). Catalysed by dihydroorotase: ECSE_1125.
4) (S)-Dihydroorotate => Orotate. (S)-Dihydroorotate + Quinone <=> Orotate + Hydroquinone (R01868, EC 1.3.5.2). Catalysed by dihydroorotate dehydrogenase: ECSE_1006.
5) Orotate + 5-Phospho-alpha-D-ribose 1-diphosphate => Orotidine 5'-phosphate. Orotidine 5'-phosphate + Diphosphate <=> Orotate + 5-Phospho-alpha-D-ribose 1-diphosphate (R01870, EC 2.4.2.10). Catalysed by orotate phosphoribosyltransferase: ECSE_3922.
6) Orotidine 5'-phosphate => UMP. Orotidine 5'-phosphate <=> UMP + CO2 (R00965, EC 4.1.1.23). Catalysed by orotidine-5'-phosphate decarboxylase: ECSE_1332.

Reaction sequence 12
1) UMP <=> UDP. ATP + UMP <=> ADP + UDP (R00158, EC 2.7.4.22). Catalysed by uridylate kinase: ECSE_0170.
2) UDP <=> UTP. ATP + UDP <=> ADP + UTP (R00156, EC 2.7.4.6). Catalysed by nucleoside-diphosphate kinase: ECSE_2804.
3) UTP => CTP. ATP + UTP + Ammonia <=> ADP + Orthophosphate + CTP (R00571, EC 6.3.4.2). Catalysed by CTP synthase: ECSE_3038. Alternatively: ATP + UTP + L-Glutamine + H2O <=> ADP + Orthophosphate + CTP + L-Glutamate (R00573, EC 6.3.4.2). Catalysed by CTP synthase: ECSE_3038.
4) CTP <=> CDP. ATP + CDP <=> ADP + CTP (R00570, EC 2.7.4.6). Catalysed by nucleoside-diphosphate kinase: ECSE_2804.

Reaction sequence 13
1) L-Aspartate => Iminoaspartate. L-Aspartate + Oxygen <=> Iminoaspartate + Hydrogen peroxide (R00481, EC 1.4.3.16). Catalysed by L-aspartate oxidase: ECSE_2862.
2) Iminoaspartate => Quinolinate. Quinolinate + 2 H2O + Orthophosphate <=> Iminoaspartate + Glycerone phosphate (R04292, EC 2.5.1.72). Catalysed by quinolinate synthase: ECSE_0803.
3) Quinolinate => Nicotinate D-ribonucleotide. Nicotinate D-ribonucleotide + Diphosphate + CO2 <=> Quinolinate + 5-Phospho-alpha-D-ribose 1-diphosphate (R03348, EC 2.4.2.19). Catalysed by nicotinate-nucleotide pyrophosphorylase (carboxylating): ECSE_0109.
4) Nicotinate D-ribonucleotide => Deamino-NAD+. ATP + Nicotinate D-ribonucleotide <=> Diphosphate + Deamino-NAD+ (R03005, EC 2.7.7.18). Catalysed by nicotinate-nucleotide adenylyltransferase: ECSE_0708.
5) Deamino-NAD+ => NAD+. ATP + Deamino-NAD+ + Ammonia <=> AMP + Diphosphate + NAD+ (R00189, EC 6.3.1.5). Catalysed by NAD+ synthase: ECSE_1910.

Reaction sequence 14
1) L-Valine <=> 3-Methyl-2-oxobutanoic acid. L-Valine + 2-Oxoglutarate <=> 3-Methyl-2-oxobutanoic acid + L-Glutamate (R01214, EC 2.6.1.42). Catalysed by branched-chain amino acid aminotransferase: ECSE_4053.
2) 3-Methyl-2-oxobutanoic acid => 2-Dehydropantoate. 5,10-Methylenetetrahydrofolate + 3-Methyl-2-oxobutanoic acid + H2O <=> Tetrahydrofolate + 2-Dehydropantoate (R01226, EC 2.1.2.11). Catalysed by 3-methyl-2-oxobutanoate hydroxymethyltransferase: ECSE_0134.
3) 2-Dehydropantoate => (R)-Pantoate. (R)-Pantoate + NADP+ <=> 2-Dehydropantoate + NADPH + H+ (R02472, EC 1.1.1.169). Catalysed by 2-dehydropantoate 2-reductase: ECSE_0447.
4) New starting compound: L-Aspartate => beta-Alanine. L-Aspartate <=> beta-Alanine + CO2 (R00489, EC 4.1.1.11). Catalysed by aspartate 1-decarboxylase: ECSE_0131.
5) (R)-Pantoate + beta-Alanine => Pantothenate. ATP + (R)-Pantoate + beta-Alanine <=> AMP + Diphosphate + Pantothenate (R02473, EC 6.3.2.1). Catalysed by pantoate--beta-alanine ligase: ECSE_0133.

Reaction sequence 15
1) Pantothenate => D-4'-Phosphopantothenate. ATP + Pantothenate <=> ADP + D-4'-Phosphopantothenate (R03018, EC 2.7.1.33). Catalysed by type I pantothenate kinase: ECSE_4265.
2) D-4'-Phosphopantothenate => (R)-4'-Phosphopantothenoyl-L-cysteine. CTP + D-4'-Phosphopantothenate + L-Cysteine <=> CMP + Diphosphate + (R)-4'-Phosphopantothenoyl-L-cysteine (R04231, EC 6.3.2.5). Catalysed by phosphopantothenoylcysteine decarboxylase / phosphopantothenate---cysteine ligase: ECSE_3919.
3) (R)-4'-Phosphopantothenoyl-L-cysteine => Pantetheine 4'-phosphate. (R)-4'-Phosphopantothenoyl-L-cysteine <=> Pantetheine 4'-phosphate + CO2 (R03269, EC 4.1.1.36). Catalysed by phosphopantothenoylcysteine decarboxylase / phosphopantothenate---cysteine ligase: ECSE_3919.
4) Pantetheine 4'-phosphate => Dephospho-CoA. ATP + Pantetheine 4'-phosphate <=> Diphosphate + Dephospho-CoA (R03035, EC 2.7.7.3). Catalysed by pantetheine-phosphate adenylyltransferase: ECSE_3914.
5) Dephospho-CoA => CoA. ATP + Dephospho-CoA <=> ADP + CoA (R00130, EC 2.7.1.24). Catalysed by dephospho-CoA kinase: ECSE_0104.

Reaction sequence 16
1) Pimeloyl-[acyl-carrier protein] => 8-Amino-7-oxononanoate. Pimeloyl-[acyl-carrier protein] + L-Alanine <=> 8-Amino-7-oxononanoate + Acyl-carrier protein + CO2 (R10124, EC 2.3.1.47). Catalysed by 8-amino-7-oxononanoate synthase: ECSE_0829, ECSE_3263.
2) New starting compound: Pimeloyl-CoA => 8-Amino-7-oxononanoate. Pimeloyl-CoA + L-Alanine <=> 8-Amino-7-oxononanoate + CoA + CO2 (R03210, EC 2.3.1.47). Catalysed by 8-amino-7-oxononanoate synthase: ECSE_0829, ECSE_3263.
3) 8-Amino-7-oxononanoate => 7,8-Diaminononanoate. S-Adenosyl-L-methionine + 8-Amino-7-oxononanoate <=> S-Adenosyl-4-methylthio-2-oxobutanoate + 7,8-Diaminononanoate (R03231, EC 2.6.1.62). Catalysed by adenosylmethionine---8-amino-7-oxononanoate aminotransferase: ECSE_0827.
4) 7,8-Diaminononanoate => Dethiobiotin. ATP + 7,8-Diaminononanoate + CO2 <=> ADP + Orthophosphate + Dethiobiotin (R03182, EC 6.3.3.3). Catalysed by dethiobiotin synthetase: ECSE_0831, ECSE_1714.
5) Dethiobiotin => Biotin. Dethiobiotin + Sulfur donor + 2 S-Adenosyl-L-methionine + 2 e- + 2 H+ <=> Biotin + 2 L-Methionine + 2 5'-Deoxyadenosine (R01078, EC 2.8.1.6). Catalysed by biotin synthase: ECSE_0828.

Reaction sequence 17
1) GTP => (8S)-3',8-Cyclo-7,8-dihydroguanosine 5'-triphosphate. GTP + S-Adenosyl-L-methionine + Reduced acceptor <=> (8S)-3',8-Cyclo-7,8-dihydroguanosine 5'-triphosphate + 5'-Deoxyadenosine + L-Methionine + Acceptor (R09394, EC 4.1.99.22). Catalysed by GTP 3',8-cyclase: ECSE_0835.
2) (8S)-3',8-Cyclo-7,8-dihydroguanosine 5'-triphosphate => Precursor Z. (8S)-3',8-Cyclo-7,8-dihydroguanosine 5'-triphosphate + H2O <=> Precursor Z + Diphosphate (R11372, EC 4.6.1.17). Catalysed by cyclic pyranopterin monophosphate synthase: ECSE_0837.
3) Precursor Z => Molybdopterin. Precursor Z + 2 Thiocarboxy-[sulfur-carrier protein] <=> Molybdopterin + 2 Sulfur-carrier protein (R09395, EC 2.8.1.12). Catalysed by molybdopterin synthase catalytic subunit: ECSE_0839.
4) Molybdopterin => Adenylated molybdopterin. ATP + Molybdopterin <=> Diphosphate + Adenylated molybdopterin (R09726, EC 2.7.7.75). Catalysed by molybdopterin adenylyltransferase: ECSE_0836; molybdopterin adenylyltransferase: ECSE_0009.
5) Adenylated molybdopterin => Molybdoenzyme molybdenum cofactor. Adenylated molybdopterin + Molybdate <=> Molybdoenzyme molybdenum cofactor + AMP + H2O (R09735, EC 2.10.1.1). Catalysed by molybdopterin molybdotransferase: ECSE_0885.

Reaction sequence 18
1) IMP => N6-(1,2-Dicarboxyethyl)-AMP. GTP + IMP + L-Aspartate <=> GDP + Orthophosphate + N6-(1,2-Dicarboxyethyl)-AMP (R01135, EC 6.3.4.4). Catalysed by adenylosuccinate synthase: ECSE_4474.
2) N6-(1,2-Dicarboxyethyl)-AMP => AMP. N6-(1,2-Dicarboxyethyl)-AMP <=> Fumarate + AMP (R01083, EC 4.3.2.2). Catalysed by adenylosuccinate lyase: ECSE_1197.
3) AMP => ADP. ATP + AMP <=> 2 ADP (R00127, EC 2.7.4.3). Catalysed by adenylate kinase: ECSE_0499.
4) ADP => ATP. ATP + NDP <=> ADP + Nucleoside triphosphate (R00331, EC 2.7.4.6). Catalysed by nucleoside-diphosphate kinase: ECSE_2804.

Reaction sequence 19
1) Octanoyl-[acp] => [Lipoyl-carrier protein E2]-N6-octanoyl-L-lysine. Octanoyl-[acp] + Lipoyl-carrier protein E2 <=> [Lipoyl-carrier protein E2]-N6-octanoyl-L-lysine + Acyl-carrier protein (R12427, EC 2.3.1.181). Catalysed by lipoyl(octanoyl) transferase: ECSE_0697.
2) [Lipoyl-carrier protein E2]-N6-octanoyl-L-lysine => Enzyme N6-(dihydrolipoyl)lysine. [Lipoyl-carrier protein E2]-N6-octanoyl-L-lysine + [Fe-S] cluster scaffold protein carrying a [4Fe-4S]2+ cluster + 2 S-Adenosyl-L-methionine + 2 Reduced [2Fe-2S] ferredoxin + 8 H+ <=> Enzyme N6-(dihydrolipoyl)lysine + [Fe-S] cluster scaffold protein + 2 Hydrogen sulfide + 4 Fe2+ + 2 L-Methionine + 2 5'-Deoxyadenosine + 2 Oxidized [2Fe-2S] ferredoxin (R12423, EC 2.8.1.8). Catalysed by lipoyl synthase: ECSE_0695.
3) From the substrate of step 1: Octanoyl-[acp] => [Glycine cleavage system H]-N6-octanoyl-L-lysine. Octanoyl-[acp] + Glycine cleavage system H <=> [Glycine cleavage system H]-N6-octanoyl-L-lysine + Acyl-carrier protein (R12428, EC 2.3.1.181). Catalysed by lipoyl(octanoyl) transferase: ECSE_0697.
4) [Glycine cleavage system H]-N6-octanoyl-L-lysine => Dihydrolipoylprotein. [Glycine cleavage system H]-N6-octanoyl-L-lysine + [Fe-S] cluster scaffold protein carrying a [4Fe-4S]2+ cluster + 2 S-Adenosyl-L-methionine + 2 Reduced [2Fe-2S] ferredoxin + 8 H+ <=> Dihydrolipoylprotein + [Fe-S] cluster scaffold protein + 2 Hydrogen sulfide + 4 Fe2+ + 2 L-Methionine + 2 5'-Deoxyadenosine + 2 Oxidized [2Fe-2S] ferredoxin (R12424, EC 2.8.1.8). Catalysed by lipoyl synthase: ECSE_0695.

Reaction sequence 20
1) L-Glutamate => gamma-L-Glutamyl-L-cysteine. ATP + L-Glutamate + L-Cysteine <=> ADP + Orthophosphate + gamma-L-Glutamyl-L-cysteine (R00894, EC 6.3.2.2). Catalysed by glutamate---cysteine ligase: ECSE_2941.
2) gamma-L-Glutamyl-L-cysteine => Glutathione. ATP + gamma-L-Glutamyl-L-cysteine + Glycine <=> ADP + Orthophosphate + Glutathione (R00497, EC 6.3.2.3). Catalysed by glutathione synthase: ECSE_3215.

Reaction sequence 21 (genes listed for only part of it)
1) Cob(II)yrinate a,c diamide => Adenosyl cobyrinate a,c diamide. 2 ATP + 2 Cob(II)yrinate a,c diamide + [Reduced NADPH---hemoprotein reductase] <=> 2 Triphosphate + 2 Adenosyl cobyrinate a,c diamide + [Oxidized NADPH---hemoprotein reductase] (R12184, EC 2.5.1.17). Catalysed by cob(I)alamin adenosyltransferase: ECSE_1318.
2) Adenosyl cobyrinate a,c diamide => Adenosyl cobyrinate hexaamide. Reaction R05225. No gene is listed for this step.
3) Adenosyl cobyrinate hexaamide => Adenosyl cobinamide. Reaction R07302. No gene is listed for this step.
4) Adenosyl cobinamide => Adenosyl cobinamide phosphate. Adenosyl cobinamide + ATP <=> Adenosyl cobinamide phosphate + ADP (R05221, EC 2.7.1.156). Catalysed by adenosylcobinamide kinase / adenosylcobinamide-phosphate guanylyltransferase: ECSE_2277. Alternatively: Adenosyl cobinamide + GTP <=> Adenosyl cobinamide phosphate + GDP (R06558, EC 2.7.1.156). Catalysed by adenosylcobinamide kinase / adenosylcobinamide-phosphate guanylyltransferase: ECSE_2277.
5) Adenosyl cobinamide phosphate => Adenosine-GDP-cobinamide. Adenosyl cobinamide phosphate + GTP <=> Adenosine-GDP-cobinamide + Diphosphate (R05222, EC 2.7.7.62). Catalysed by adenosylcobinamide kinase / adenosylcobinamide-phosphate guanylyltransferase: ECSE_2277.
6) New starting compound: Dimethylbenzimidazole => N1-(5-Phospho-alpha-D-ribosyl)-5,6-dimethylbenzimidazole. Nicotinate D-ribonucleotide + Dimethylbenzimidazole <=> Nicotinate + N1-(5-Phospho-alpha-D-ribosyl)-5,6-dimethylbenzimidazole + H+ (R04148, EC 2.4.2.21). Catalysed by nicotinate-nucleotide--dimethylbenzimidazole phosphoribosyltransferase: ECSE_2275.
7) N1-(5-Phospho-alpha-D-ribosyl)-5,6-dimethylbenzimidazole => alpha-Ribazole. N1-(5-Phospho-alpha-D-ribosyl)-5,6-dimethylbenzimidazole + H2O <=> alpha-Ribazole + Orthophosphate (R04594, EC 3.1.3.73). Catalysed by alpha-ribazole phosphatase: ECSE_0707.
8) Adenosine-GDP-cobinamide + alpha-Ribazole => Cobamide coenzyme. Cobamide coenzyme + GMP <=> Adenosine-GDP-cobinamide + alpha-Ribazole (R05223, EC 2.7.8.26). Catalysed by adenosylcobinamide-GDP ribazoletransferase: ECSE_2276.

Reaction sequence 22 (genes listed for only part of it)
1) Tetrahydrofolate => 5,10-Methylenetetrahydrofolate. 5,10-Methylenetetrahydrofolate + Glycine + H2O <=> Tetrahydrofolate + L-Serine (R00945, EC 2.1.2.1). Catalysed by glycine hydroxymethyltransferase: ECSE_2838.
2) 5,10-Methylenetetrahydrofolate <=> 5,10-Methenyltetrahydrofolate. 5,10-Methylenetetrahydrofolate + NADP+ <=> 5,10-Methenyltetrahydrofolate + NADPH (R01220, EC 1.5.1.5). Catalysed by methylenetetrahydrofolate dehydrogenase (NADP+) / methenyltetrahydrofolate cyclohydrolase: ECSE_0554.
3) 5,10-Methenyltetrahydrofolate <=> 10-Formyltetrahydrofolate. 5,10-Methenyltetrahydrofolate + H2O <=> 10-Formyltetrahydrofolate + H+ (R01655, EC 3.5.4.9). Catalysed by methylenetetrahydrofolate dehydrogenase (NADP+) / methenyltetrahydrofolate cyclohydrolase: ECSE_0554.
4) 10-Formyltetrahydrofolate => Tetrahydrofolate. Reaction R00943. No gene is listed for this step.

Further reactions
Coproporphyrin III => Fe-coproporphyrin III. Fe-coproporphyrin III + 2 H+ <=> Coproporphyrin III + Fe2+ (R11329, EC 4.99.1.9). Catalysed by protoporphyrin/coproporphyrin ferrochelatase: ECSE_0500.
D-Fructose 6-phosphate => D-Mannose 6-phosphate. D-Mannose 6-phosphate <=> D-Fructose 6-phosphate (R00772, EC 5.3.1.8). Catalysed by mannose-6-phosphate isomerase: ECSE_1734.
D-Glucose 1-phosphate => UDP-glucose. UTP + D-Glucose 1-phosphate <=> Diphosphate + UDP-glucose (R00289, EC 2.7.7.9). Catalysed by UTP--glucose-1-phosphate uridylyltransferase: ECSE_1286, ECSE_2316.
UDP-glucose => UDP-glucuronate. UDP-glucose + H2O + 2 NAD+ <=> UDP-glucuronate + 2 NADH + 2 H+ (R00286, EC 1.1.1.22). Catalysed by UDPglucose 6-dehydrogenase: ECSE_2302.
beta-D-Glucuronoside => D-Glucuronate. H2O + beta-D-Glucuronoside <=> D-Glucuronate + Alcohol (R01478, EC 3.2.1.31). Catalysed by beta-glucuronidase: ECSE_1738.
Thiamin monophosphate => Thiamine. Thiamin monophosphate + H2O <=> Thiamine + Orthophosphate (R02135, EC 3.1.3.1). Catalysed by alkaline phosphatase: ECSE_0404.
8-Amino-7-(carboxyamino)nonanoate => Dethiobiotin. 8-Amino-7-(carboxyamino)nonanoate + ATP <=> Dethiobiotin + ADP + Orthophosphate (R12934, EC 6.3.3.3). Catalysed by dethiobiotin synthetase: ECSE_0831, ECSE_1714.
Chorismate => 4-Amino-4-deoxychorismate. Chorismate + L-Glutamine <=> 4-Amino-4-deoxychorismate + L-Glutamate (R01716, EC 2.6.1.85). Catalysed by para-aminobenzoate synthetase component II: ECSE_3622; para-aminobenzoate synthetase component I: ECSE_1986.
4-Amino-4-deoxychorismate => 4-Aminobenzoate. 4-Amino-4-deoxychorismate <=> 4-Aminobenzoate + Pyruvate (R05553, EC 4.1.3.38). Catalysed by 4-amino-4-deoxychorismate lyase: ECSE_1160.
Phylloquinone => Phylloquinol. Phylloquinone + NADH + H+ <=> Phylloquinol + NAD+ (R03816, EC 1.6.5.2). Catalysed by NAD(P)H dehydrogenase (quinone): ECSE_1066; NAD(P)H dehydrogenase (quinone): ECSE_4517.
Heme => Heme O. Heme + H2O + trans,trans-Farnesyl diphosphate <=> Heme O + Diphosphate (R07411, EC 2.5.1.141). Catalysed by heme o synthase: ECSE_0453.
GTP => 7,8-Dihydroneopterin 3'-triphosphate. GTP + H2O <=> 7,8-Dihydroneopterin 3'-triphosphate + Formate (R00424, EC 3.5.4.16). Catalysed by GTP cyclohydrolase IA: ECSE_2420.
7,8-Dihydroneopterin 3'-triphosphate => 6-Pyruvoyltetrahydropterin. 7,8-Dihydroneopterin 3'-triphosphate <=> 6-Pyruvoyltetrahydropterin + Triphosphate (R04286, EC 4.2.3.12). Catalysed by 6-pyruvoyltetrahydropterin/6-carboxytetrahydropterin synthase: ECSE_3021.
4-Methyl-5-(2-phosphooxyethyl)thiazole + 4-Amino-5-hydroxymethyl-2-methylpyrimidine diphosphate => Thiamin monophosphate. 4-Amino-5-hydroxymethyl-2-methylpyrimidine diphosphate + 4-Methyl-5-(2-phosphooxyethyl)thiazole <=> Diphosphate + Thiamin monophosphate (R03223, EC 2.5.1.3). Catalysed by thiamine-phosphate pyrophosphorylase: ECSE_4281.
Menaquinone => Menaquinol. Menaquinone + H+ + NADH <=> Menaquinol + NAD+ (R02964, EC 1.6.5.2). Catalysed by NAD(P)H dehydrogenase (quinone): ECSE_1066; NAD(P)H dehydrogenase (quinone): ECSE_4517.
NAD+ => NADP+. ATP + NAD+ <=> ADP + NADP+ (R00104, EC 2.7.1.23). Catalysed by NAD+ kinase: ECSE_2898.
Dihydrofolate <=> Folate. Dihydrofolate + NAD+ <=> Folate + NADH + H+ (R02235, EC 1.5.1.3). Catalysed by dihydrofolate reductase: ECSE_0049.
Folate => Tetrahydrofolate. Tetrahydrofolate + 2 NAD+ <=> Folate + 2 NADH + 2 H+ (R00937, EC 1.5.1.3). Catalysed by dihydrofolate reductase: ECSE_0049.
Tetrahydrofolate <=> THF-L-glutamate. ATP + Tetrahydrofolate + L-Glutamate <=> ADP + Orthophosphate + THF-L-glutamate (R00942, EC 6.3.2.17). Catalysed by dihydrofolate synthase / folylpolyglutamate synthase: ECSE_2624.
Folate => Tetrahydrofolate. Tetrahydrofolate + 2 NADP+ <=> Folate + 2 NADPH + 2 H+ (R00940, EC 1.5.1.3). Catalysed by dihydrofolate reductase: ECSE_0049.
Dihydrofolate <=> Folate. Dihydrofolate + NADP+ <=> Folate + NADPH + H+ (R02236, EC 1.5.1.3). Catalysed by dihydrofolate reductase: ECSE_0049.
4-Amino-5-hydroxymethyl-2-methylpyrimidine => 4-Amino-2-methyl-5-(phosphooxymethyl)pyrimidine. ATP + 4-Amino-5-hydroxymethyl-2-methylpyrimidine <=> ADP + 4-Amino-2-methyl-5-(phosphooxymethyl)pyrimidine (R03471, EC 2.7.1.49). Catalysed by hydroxymethylpyrimidine/phosphomethylpyrimidine kinase: ECSE_2372.
5-(2-Hydroxyethyl)-4-methylthiazole => 4-Methyl-5-(2-phosphooxyethyl)thiazole. ATP + 5-(2-Hydroxyethyl)-4-methylthiazole <=> ADP + 4-Methyl-5-(2-phosphooxyethyl)thiazole (R04448, EC 2.7.1.50). Catalysed by hydroxyethylthiazole kinase: ECSE_2373.
Enzyme N6-(dihydrolipoyl)lysine <=> Enzyme N6-(lipoyl)lysine. Enzyme N6-(dihydrolipoyl)lysine + NAD+ <=> Enzyme N6-(lipoyl)lysine + NADH + H+ (R07618, EC 1.8.1.4). Catalysed by dihydrolipoyl dehydrogenase: ECSE_0116.
Pyridoxal <=> Pyridoxal phosphate. ATP + Pyridoxal <=> ADP + Pyridoxal phosphate (R00174, EC 2.7.1.35). Catalysed by pyridoxine kinase: ECSE_1759, ECSE_2709.
L-Methionine => S-Adenosyl-L-methionine. Orthophosphate + Diphosphate + S-Adenosyl-L-methionine <=> ATP + L-Methionine + H2O (R00177, EC 2.5.1.6). Catalysed by S-adenosylmethionine synthetase: ECSE_3210.
Nicotinamide => Nicotinate. Nicotinamide + H2O <=> Nicotinate + Ammonia (R01268, EC 3.5.1.19). Catalysed by nicotinamidase/pyrazinamidase: ECSE_1939.
Nicotinate => Nicotinate D-ribonucleotide. Nicotinate D-ribonucleotide + Diphosphate + ADP + Orthophosphate <=> Nicotinate + 5-Phospho-alpha-D-ribose 1-diphosphate + ATP + H2O + H+ (R01724, EC 6.3.4.21). Catalysed by nicotinate phosphoribosyltransferase: ECSE_0991.
Cob(I)alamin => Cobamide coenzyme. ATP + Cob(I)alamin <=> Triphosphate + Cobamide coenzyme (R01492, EC 2.5.1.154, 2.5.1.17). Catalysed by ethanolamine utilization cobalamin adenosyltransferase: ECSE_2740; cob(I)alamin adenosyltransferase: ECSE_1318.
Pyridoxine <=> Pyridoxine phosphate. ATP + Pyridoxine <=> ADP + Pyridoxine phosphate (R01909, EC 2.7.1.35). Catalysed by pyridoxine kinase: ECSE_1759, ECSE_2709.
L-Cysteine => [Enzyme]-S-sulfanylcysteine. [Enzyme]-cysteine + L-Cysteine <=> [Enzyme]-S-sulfanylcysteine + L-Alanine (R07460, EC 2.8.1.7). Catalysed by cysteine desulfurase: ECSE_2816.
Octanoic acid => [Lipoyl-carrier protein E2]-N6-octanoyl-L-lysine. ATP + Octanoic acid + Lipoyl-carrier protein E2 <=> [Lipoyl-carrier protein E2]-N6-octanoyl-L-lysine + AMP + Diphosphate (R12429, EC 6.3.1.20). Catalysed by lipoate---protein ligase: ECSE_4661.
7,8-Dihydrobiopterin => Tetrahydrobiopterin. Tetrahydrobiopterin + NADP+ <=> 7,8-Dihydrobiopterin + NADPH + H+ (R11765, EC 1.5.1.3). Catalysed by dihydrofolate reductase: ECSE_0049.
THF-polyglutamate <=> THF-polyglutamate. ATP + THF-polyglutamate(n) + L-Glutamate <=> ADP + Orthophosphate + THF-polyglutamate(n+1) (R04241, EC 6.3.2.17). Catalysed by dihydrofolate synthase / folylpolyglutamate synthase: ECSE_2624.

Other genes on the map
ECSE_3443: conserved hypothetical protein [K24843]

Name of this pathway: Biosynthesis of cofactors - Escherichia coli O152:H28 SE11 (commensal)
KEGG pathway ecy01240

Modules complete in this genome
Riboflavin biosynthesis, plants and bacteria, GTP => riboflavin/FMN/FAD (M00125)
Tetrahydrofolate biosynthesis, GTP => THF (M00126)
Thiamine biosynthesis, prokaryotes, AIR (+ DXP/tyrosine) => TMP/TPP (M00127)
Adenine ribonucleotide biosynthesis, IMP => ADP,ATP (M00049)
De novo pyrimidine biosynthesis, glutamine (+ PRPP) => UMP (M00051)
Pyrimidine ribonucleotide biosynthesis, UMP => UDP/UTP,CDP/CTP (M00052)
NAD biosynthesis, aspartate => quinolinate => NAD (M00115)
Menaquinone biosynthesis, chorismate (+ polyprenyl-PP) => menaquinol (M00116)
Ubiquinone biosynthesis, prokaryotes, chorismate (+ polyprenyl-PP) => ubiquinol (M00117)
Glutathione biosynthesis, glutamate => glutathione (M00118)
Pantothenate biosynthesis, valine/L-aspartate => pantothenate (M00119)
Coenzyme A biosynthesis, pantothenate => CoA (M00120)
Heme biosynthesis, plants and bacteria, glutamate => heme (M00121)
Biotin biosynthesis, pimeloyl-ACP/CoA => biotin (M00123)
Pyridoxal phosphate biosynthesis, erythrose-4P => pyridoxal-P (M00124)
Pimeloyl-ACP biosynthesis, BioC-BioH pathway, malonyl-ACP => pimeloyl-ACP (M00572)
Siroheme biosynthesis, glutamyl-tRNA => siroheme (M00846)
Lipoic acid biosynthesis, plants and bacteria, octanoyl-ACP => dihydrolipoyl-E2/H (M00881)
Molybdenum cofactor biosynthesis, GTP => molybdenum cofactor (M00880)
Ubiquinone biosynthesis, O2-independent, prokaryotes, chorismate (+ polyprenyl-PP) => ubiquinol (M00989)
